Glutathione metabolism in Corynebacterium diphtheriae (strain HC04)
Subsystem of Path2Models BMID000000141756, a genome-scale metabolic model of Corynebacterium diphtheriae (strain HC04). It holds 8 reactions and 11 genes.
The model assigns no subsystems; reactions are grouped by the KEGG pathway of their KEGG reaction, so a group may be only a fragment of its pathway. Arrows are two-way because the pipeline did not curate directions.

reaction | equation | compartment | EC | gene rule | PMID
MNXR2793_i: 6-phospho-D-gluconate:NADP+ 2-oxidoreductase (decarboxylating) | CO(2) + D-ribulose 5-phosphate(2-) + NADPH ⇌ 6-phosphonatooxy-D-gluconate + NADP(+) | intracellular | 1.1.1.-, 1.1.1.44 | CDHC04_1126 or MetaCyc_GHZI_1160_MONOMER | -
MNXR2456_i: D-glucose-6-phosphate:NADP+ 1-oxidoreductase | H(+) + 6-O-phosphono-D-glucono-1,5-lactone + NADPH ⇌ NADP(+) + beta-D-glucose 6-phosphate(2-) | intracellular | 1.1.1.49 | CDHC04_1214 or MetaCyc_GHZI_1249_MONOMER | -
MNXR31729_i: Isocitrate:NADP+ oxidoreductase (decarboxylating) | CO(2) + 2-oxoglutarate + NADPH ⇌ NADP(+) + isocitrate(3-) | intracellular | 1.1.1.42 | CDHC04_0538 | -
MNXR2826_i: glutathione:NADP+ oxidoreductase | H(+) + glutathione disulfide(2-) + NADPH ⇌ NADP(+) + 2 glutathione | intracellular | 1.6.4.2, 1.8.1.7 | CDHC04_1415 or MetaCyc_GHZI_292_MONOMER | -
MNXR2828_i: glutathione:hydrogen-peroxide oxidoreductase | hydrogen peroxide + 2 glutathione ⇌ glutathione disulfide(2-) + 2 H2O | intracellular | 1.11.1.9 | CDHC04_1812 or MetaCyc_GHZI_1868_MONOMER | -
MNXR59453_i: glutathione:lipid-hydroperoxide oxidoreductase | lipid + glutathione disulfide(2-) + 2 H2O ⇌ alkyl hydroperoxide + 2 glutathione | intracellular | 1.11.1.12 | MetaCyc_GHZI_1868_MONOMER | -
MNXR15854_i: R04951 | H2O + R-S-Cysteinylglycine ⇌ S-alkyl-L-cysteine + glycine | intracellular | 3.4.11.1, 3.4.11.2, 3.4.11.23, 3.4.13.- | CDHC04_1705 or CDHC04_1549 | -
MNXR718_i: L-cysteinylglycine dipeptidase | H2O + L-cysteinylglycine ⇌ glycine + L-cysteine zwitterion | intracellular | 3.4.11.1, 3.4.11.2, 3.4.11.23, 3.4.13.-, 3.4.13.18, 3.4.13.3 | CDHC04_1705 or CDHC04_1549 | -